alpha-Linolenic acid metabolism in Methylophaga sp. (strain JAM7)
Subsystem of Path2Models BMID000000142709, a genome-scale metabolic model of Methylophaga sp. (strain JAM7). It holds 2 reactions and 1 gene.
The model assigns no subsystems; reactions are grouped by the KEGG pathway of their KEGG reaction, so a group may be only a fragment of its pathway. Arrows are two-way because the pipeline did not curate directions.

1. R07859 (MNXR48832_i), EC 3.1.1.4
   alpha-linolenate + 1-acylglycerophosphocholine <-> a 1,2-diacyl-sn-glycero-3-phosphocholine + H2O  (intracellular)
   Genes: Q7C_2104

2. R07860 (MNXR60536_i), EC 3.1.1.32
   2-acylglycerophosphocholine + alpha-linolenate <-> a 1,2-diacyl-sn-glycero-3-phosphocholine + H2O  (intracellular)
   Genes: Q7C_2104